One subsystem of Streptococcus_criceti_MAG_01_testmultiplegenomes (TheMEMOLab/SalmonMicrobialGenomeAtlas_SMGA), a genome-scale metabolic model of Streptococcus criceti: 64 reactions and 33 genes.

1. 2,3-Cyclic UMP 3-nucleotidohydrolase
   2,3-cyclic UMP(1-) + Water => 3-UMP(2-) + proton  (cytosol)
   Genes: Streptococcus_criceti_MAG_01__testmultiplegenomes.RAST.CDS.2205

2. 2,3-Cyclic CMP 3-nucleotidohydrolase
   2,3-Cyclic CMP + Water => 3-cmp + proton  (cytosol)
   Genes: Streptococcus_criceti_MAG_01__testmultiplegenomes.RAST.CDS.2205

3. 2,3-Cyclic AMP 3-nucleotidohydrolase
   2,3-Cyclic AMP + Water => 3-AMP(2-) + proton  (cytosol)
   Genes: Streptococcus_criceti_MAG_01__testmultiplegenomes.RAST.CDS.2205

4. 2,3-Cyclic GMP 3-nucleotidohydrolase
   2,3-Cyclic GMP + Water => 3-GMP + proton  (cytosol)
   Genes: Streptococcus_criceti_MAG_01__testmultiplegenomes.RAST.CDS.2205

5. Adenylate Kinase, EC 2.7.4.3
   AMP + ATP <=> 2 ADP  (cytosol)
   Genes: Streptococcus_criceti_MAG_01__testmultiplegenomes.RAST.CDS.577

6. adenylate kinase (Inorganic triphosphate), EC 2.7.4.3
   AMP + triphosphate(5-) <=> ADP + Diphosphate  (cytosol)
   Genes: Streptococcus_criceti_MAG_01__testmultiplegenomes.RAST.CDS.577

7. Adenylate Cyclase, EC 4.6.1.1
   ATP => 3,5-cyclic AMP(1-) + Diphosphate  (cytosol)
   Genes: Streptococcus_criceti_MAG_01__testmultiplegenomes.RAST.CDS.2054

8. ADPribose Diphosphatase, EC 3.6.1.13
   ADPribose + Water => AMP + 2 proton + alpha-D-Ribose 5-phosphate  (cytosol)
   Genes: Streptococcus_criceti_MAG_01__testmultiplegenomes.RAST.CDS.1818

9. 3, 5-Bisphosphate Nucleotidase, EC 3.1.3.7, 3.1.3.97
   Water + adenosine 3,5-bismonophosphate(4-) => AMP + hydrogenphosphate  (cytosol)

10. ATPcytidine 5-Phosphotransferase, EC 2.7.1.213, 2.7.1.48
   ATP + Cytidine => ADP + CMP + proton  (cytosol)
   Genes: Streptococcus_criceti_MAG_01__testmultiplegenomes.RAST.CDS.784

11. cytidine kinase (GTP), EC 2.7.1.213, 2.7.1.48
   Cytidine + GTP => CMP + GDP + proton  (cytosol)
   Genes: Streptococcus_criceti_MAG_01__testmultiplegenomes.RAST.CDS.784

12. Cytidylate Kinase (CMP), EC 2.7.4.14, 2.7.4.25
   ATP + CMP <=> ADP + CDP  (cytosol)
   Genes: Streptococcus_criceti_MAG_01__testmultiplegenomes.RAST.CDS.211

13. Nucleoside-Diphosphate Kinase (ATP:CDP), EC 2.7.4.6
   ATP + CDP <=> ADP + CTP  (cytosol)
   Genes: Streptococcus_criceti_MAG_01__testmultiplegenomes.RAST.CDS.217

14. ribonucleoside-triphosphate reductase (CTP), EC 1.17.4.2
   CTP + Reduced thioredoxin => dCTP + Water + Oxidized thioredoxin  (cytosol)
   Genes: Streptococcus_criceti_MAG_01__testmultiplegenomes.RAST.CDS.1082

15. Nucleoside-Diphosphate Kinase (ATP:dCDP), EC 2.7.4.6
   ATP + dCDP <=> ADP + dCTP  (cytosol)
   Genes: Streptococcus_criceti_MAG_01__testmultiplegenomes.RAST.CDS.217

16. Ribonucleoside-Diphosphate Reductase (CDP), EC 1.17.4.1
   CDP + Reduced thioredoxin => dCDP + Water + Oxidized thioredoxin  (cytosol)
   Genes: Streptococcus_criceti_MAG_01__testmultiplegenomes.RAST.CDS.28 and Streptococcus_criceti_MAG_01__testmultiplegenomes.RAST.CDS.1531 and Streptococcus_criceti_MAG_01__testmultiplegenomes.RAST.CDS.1532

17. Cytidylate Kinase (dCMP), EC 2.7.4.13, 2.7.4.14, 2.7.4.25
   ATP + dCMP <=> ADP + dCDP  (cytosol)
   Genes: Streptococcus_criceti_MAG_01__testmultiplegenomes.RAST.CDS.211

18. Deoxyuridine Kinase (ATP:Deoxyuridine), EC 2.7.1.145, 2.7.1.21
   ATP + Deoxyuridine => ADP + dUMP + proton  (cytosol)
   Genes: Streptococcus_criceti_MAG_01__testmultiplegenomes.RAST.CDS.2307

19. Thymidylate Synthase, EC 2.1.1.45
   dUMP + 5,10-Methylenetetrahydrofolate => 7,8-Dihydrofolate + dTMP  (cytosol)
   Genes: Streptococcus_criceti_MAG_01__testmultiplegenomes.RAST.CDS.1444

20. DTMP Kinase, EC 2.7.4.12, 2.7.4.13, 2.7.4.9
   ATP + dTMP => ADP + dTDP  (cytosol)
   Genes: Streptococcus_criceti_MAG_01__testmultiplegenomes.RAST.CDS.1417

21. Nucleoside-Diphosphate Kinase (ATP:dTDP), EC 2.7.4.6
   ATP + dTDP <=> ADP + dTTP  (cytosol)
   Genes: Streptococcus_criceti_MAG_01__testmultiplegenomes.RAST.CDS.217

22. ATP:dUMP Phosphotransferase
   ATP + dUMP <=> ADP + dUDP  (cytosol)
   Genes: Streptococcus_criceti_MAG_01__testmultiplegenomes.RAST.CDS.1417

23. Nucleoside-Diphosphate Kinase (ATP:dUDP), EC 2.7.4.6
   ATP + dUDP <=> ADP + dUTP  (cytosol)
   Genes: Streptococcus_criceti_MAG_01__testmultiplegenomes.RAST.CDS.217

24. Deoxyuridine Phosphorylase, EC 2.4.2.1, 2.4.2.2, 2.4.2.3
   Deoxyuridine + hydrogenphosphate <=> 2-Deoxy-D-ribose 1-phosphate + uracil  (cytosol)
   Genes: (Streptococcus_criceti_MAG_01__testmultiplegenomes.RAST.CDS.1951 or Streptococcus_criceti_MAG_01__testmultiplegenomes.RAST.CDS.1949) or Streptococcus_criceti_MAG_01__testmultiplegenomes.RAST.CDS.1118

25. Nucleoside-Diphosphate Kinase (ATP:GDP), EC 2.7.4.6
   ATP + GDP <=> ADP + GTP  (cytosol)
   Genes: Streptococcus_criceti_MAG_01__testmultiplegenomes.RAST.CDS.217

26. Nucleoside-Diphosphate Kinase (ATP:DIDP), EC 2.7.4.6
   ATP + dIDP <=> ADP + dITP(4-)  (cytosol)
   Genes: Streptococcus_criceti_MAG_01__testmultiplegenomes.RAST.CDS.217

27. Nucleoside Triphosphate Pyrophosphorylase (dITP), EC 3.6.1.-, 3.6.1.66
   dITP(4-) + Water => 2-deoxyinosine 5-phosphate(2-) + proton + Diphosphate  (cytosol)
   Genes: Streptococcus_criceti_MAG_01__testmultiplegenomes.RAST.CDS.1062

28. Nucleoside-Diphosphate Kinase (ATP:UDP), EC 2.7.4.6
   ATP + UDP <=> ADP + UTP  (cytosol)
   Genes: Streptococcus_criceti_MAG_01__testmultiplegenomes.RAST.CDS.217

29. CTP Synthase (NH3), EC 6.3.4.2
   ATP + Ammonium + UTP => ADP + CTP + 2 proton + hydrogenphosphate  (cytosol)
   Genes: Streptococcus_criceti_MAG_01__testmultiplegenomes.RAST.CDS.2348

30. UTPcytidine 5-phosphotransferase
   Cytidine + UTP => CMP + proton + UDP  (cytosol)
   Genes: Streptococcus_criceti_MAG_01__testmultiplegenomes.RAST.CDS.784

31. ribonucleoside-triphosphate reductase (UTP), EC 1.17.4.2
   Reduced thioredoxin + UTP => dUTP + Water + Oxidized thioredoxin  (cytosol)
   Genes: Streptococcus_criceti_MAG_01__testmultiplegenomes.RAST.CDS.1082

32. 5-Nucleotidase (AMP), EC 3.1.3.5
   AMP + Water => Adenosine + hydrogenphosphate  (cytosol)
   Genes: Streptococcus_criceti_MAG_01__testmultiplegenomes.RAST.CDS.844 or Streptococcus_criceti_MAG_01__testmultiplegenomes.RAST.CDS.285

33. Purine-Nucleoside Phosphorylase (Adenosine), EC 2.4.2.1
   Adenosine + hydrogenphosphate <=> Adenine + alpha-D-Ribose 1-phosphate  (cytosol)
   Genes: Streptococcus_criceti_MAG_01__testmultiplegenomes.RAST.CDS.1951 or Streptococcus_criceti_MAG_01__testmultiplegenomes.RAST.CDS.1949

34. Purine-Nucleoside Phosphorylase (Xanthosine), EC 2.4.2.-, 2.4.2.1
   hydrogenphosphate + xanthosine <=> alpha-D-Ribose 1-phosphate + Xanthine  (cytosol)
   Genes: Streptococcus_criceti_MAG_01__testmultiplegenomes.RAST.CDS.1949 or Streptococcus_criceti_MAG_01__testmultiplegenomes.RAST.CDS.1951

35. nucleoside-triphosphatase (GTP), EC 3.6.1.15, 3.6.1.5, 3.6.5.1
   GTP + Water => GDP + proton + hydrogenphosphate  (cytosol)
   Genes: Streptococcus_criceti_MAG_01__testmultiplegenomes.RAST.CDS.2239

36. Nucleoside Triphosphate Pyrophosphorylase (XTP), EC 3.6.1.-, 3.6.1.66
   Water + XTP => proton + Diphosphate + Xanthosine 5-phosphate  (cytosol)
   Genes: Streptococcus_criceti_MAG_01__testmultiplegenomes.RAST.CDS.1062

37. GMP Synthase, EC 6.3.5.2
   ATP + L-glutamine + Water + Xanthosine 5-phosphate => AMP + L-glutamate + GMP + 2 proton + Diphosphate  (cytosol)
   Genes: Streptococcus_criceti_MAG_01__testmultiplegenomes.RAST.CDS.1007 or Streptococcus_criceti_MAG_01__testmultiplegenomes.RAST.CDS.1007

38. Guanylate Kinase (GMP:ATP), EC 2.7.4.8
   ATP + GMP <=> ADP + GDP  (cytosol)
   Genes: Streptococcus_criceti_MAG_01__testmultiplegenomes.RAST.CDS.2042

39. guanylate kinase (GMPdATP), EC 2.7.4.8
   dATP + GMP <=> dADP + GDP  (cytosol)
   Genes: Streptococcus_criceti_MAG_01__testmultiplegenomes.RAST.CDS.2042

40. Nucleoside-Diphosphate Kinase (ATP:dADP), EC 2.7.4.6
   ATP + dADP <=> ADP + dATP  (cytosol)
   Genes: Streptococcus_criceti_MAG_01__testmultiplegenomes.RAST.CDS.217

41. ATP:AMP Phosphotransferase Ec:2.7.4.11
   ATP + dAMP(2-) <=> ADP + dADP  (cytosol)
   Genes: Streptococcus_criceti_MAG_01__testmultiplegenomes.RAST.CDS.577

42. GMP Reductase, EC 1.7.1.7
   GMP + 2 proton + Nicotinamide adenine dinucleotide phosphate - reduced => IMP + Nicotinamide adenine dinucleotide phosphate + Ammonium  (cytosol)
   Genes: Streptococcus_criceti_MAG_01__testmultiplegenomes.RAST.CDS.839

43. Adenylosuccinate Synthase, EC 6.3.4.4
   L-aspartate + GTP + IMP => N6-(1,2-Dicarboxyethyl)-AMP + GDP + 2 proton + hydrogenphosphate  (cytosol)
   Genes: Streptococcus_criceti_MAG_01__testmultiplegenomes.RAST.CDS.612

44. IMP Dehydrogenase, EC 1.1.1.205
   Water + IMP + Nicotinamide adenine dinucleotide => proton + Nicotinamide adenine dinucleotide - reduced + Xanthosine 5-phosphate  (cytosol)
   Genes: Streptococcus_criceti_MAG_01__testmultiplegenomes.RAST.CDS.360 or Streptococcus_criceti_MAG_01__testmultiplegenomes.RAST.CDS.506

45. 5-Nucleotidase (XMP), EC 3.1.3.5
   Water + Xanthosine 5-phosphate => hydrogenphosphate + xanthosine  (cytosol)
   Genes: Streptococcus_criceti_MAG_01__testmultiplegenomes.RAST.CDS.285 or Streptococcus_criceti_MAG_01__testmultiplegenomes.RAST.CDS.844

46. 5-Nucleotidase (GMP), EC 3.1.3.5
   GMP + Water => Guanosine + hydrogenphosphate  (cytosol)
   Genes: Streptococcus_criceti_MAG_01__testmultiplegenomes.RAST.CDS.285 or Streptococcus_criceti_MAG_01__testmultiplegenomes.RAST.CDS.844

47. guanosine-3,5-bis(diphosphate) 3-diphosphatase, EC 3.1.7.2
   Water + Guanosine 3,5-bis(diphosphate) => GDP + Diphosphate  (cytosol)
   Genes: Streptococcus_criceti_MAG_01__testmultiplegenomes.RAST.CDS.1872

48. Ribonucleoside-Diphosphate Reductase (ADP), EC 1.17.4.1
   ADP + Reduced thioredoxin => dADP + Water + Oxidized thioredoxin  (cytosol)
   Genes: Streptococcus_criceti_MAG_01__testmultiplegenomes.RAST.CDS.1531 and Streptococcus_criceti_MAG_01__testmultiplegenomes.RAST.CDS.1532 and Streptococcus_criceti_MAG_01__testmultiplegenomes.RAST.CDS.28

49. Ribonucleoside-Diphosphate Reductase (GDP), EC 1.17.4.1
   GDP + Reduced thioredoxin => dGDP + Water + Oxidized thioredoxin  (cytosol)
   Genes: (Streptococcus_criceti_MAG_01__testmultiplegenomes.RAST.CDS.28 and Streptococcus_criceti_MAG_01__testmultiplegenomes.RAST.CDS.1531 and Streptococcus_criceti_MAG_01__testmultiplegenomes.RAST.CDS.1532) or Streptococcus_criceti_MAG_01__testmultiplegenomes.RAST.CDS.231

50. Deoxyguanylate Kinase (dGMP:ATP), EC 2.7.4.12, 2.7.4.13, 2.7.4.8
   ATP + dGMP <=> ADP + dGDP  (cytosol)
   Genes: Streptococcus_criceti_MAG_01__testmultiplegenomes.RAST.CDS.2042

51. Nucleoside-Diphosphate Kinase (ATP:dGDP), EC 2.7.4.6
   ATP + dGDP <=> ADP + dGTP  (cytosol)
   Genes: Streptococcus_criceti_MAG_01__testmultiplegenomes.RAST.CDS.217

52. Ribonucleoside-Diphosphate Reductase (UDP), EC 1.17.4.1
   Reduced thioredoxin + UDP => dUDP + Water + Oxidized thioredoxin  (cytosol)
   Genes: Streptococcus_criceti_MAG_01__testmultiplegenomes.RAST.CDS.28 and Streptococcus_criceti_MAG_01__testmultiplegenomes.RAST.CDS.1531 and Streptococcus_criceti_MAG_01__testmultiplegenomes.RAST.CDS.1532

53. ribonucleoside-triphosphate reductase (ATP), EC 1.17.4.2
   ATP + Reduced thioredoxin => dATP + Water + Oxidized thioredoxin  (cytosol)
   Genes: Streptococcus_criceti_MAG_01__testmultiplegenomes.RAST.CDS.1082

54. ribonucleoside-triphosphate reductase (GTP), EC 1.17.4.2
   GTP + Reduced thioredoxin => dGTP + Water + Oxidized thioredoxin  (cytosol)
   Genes: Streptococcus_criceti_MAG_01__testmultiplegenomes.RAST.CDS.1082

55. Thymidine Kinase (ATP:Thymidine), EC 2.7.1.145, 2.7.1.21
   ATP + Thymidine => ADP + dTMP + proton  (cytosol)
   Genes: Streptococcus_criceti_MAG_01__testmultiplegenomes.RAST.CDS.2307

56. UMP Kinase, EC 2.7.4.14, 2.7.4.22, 2.7.4.4
   ATP + UMP <=> ADP + UDP  (cytosol)
   Genes: Streptococcus_criceti_MAG_01__testmultiplegenomes.RAST.CDS.1739

57. ITPcytidine 5-phosphotransferase
   Cytidine + ITP(3-) => CMP + proton + IDP(3-)  (cytosol)
   Genes: Streptococcus_criceti_MAG_01__testmultiplegenomes.RAST.CDS.784

58. Nucleoside-Diphosphate Kinase (ATP:IDP), EC 2.7.4.6
   ATP + IDP(3-) <=> ADP + ITP(3-)  (cytosol)
   Genes: Streptococcus_criceti_MAG_01__testmultiplegenomes.RAST.CDS.217

59. Nucleoside Triphosphate Pyrophosphorylase (ITP), EC 3.6.1.-, 3.6.1.8, 3.6.1.9
   Water + ITP(3-) => proton + IMP + Diphosphate  (cytosol)
   Genes: Streptococcus_criceti_MAG_01__testmultiplegenomes.RAST.CDS.1062

60. Deoxyadenosine Deaminase, EC 3.5.4.4
   2-deoxyadenosine + Water + proton => Deoxyinosine + Ammonium  (cytosol)
   Genes: Streptococcus_criceti_MAG_01__testmultiplegenomes.RAST.CDS.1036

61. Deoxyadenosine Kinase, EC 2.7.1.145, 2.7.1.74, 2.7.1.76
   ATP + 2-deoxyadenosine => ADP + dAMP(2-) + proton  (cytosol)
   Genes: Streptococcus_criceti_MAG_01__testmultiplegenomes.RAST.CDS.146 and Streptococcus_criceti_MAG_01__testmultiplegenomes.RAST.CDS.146

62. 5-Nucleotidase (dAMP), EC 3.1.3.5, 3.1.3.89
   dAMP(2-) + Water => 2-deoxyadenosine + hydrogenphosphate  (cytosol)
   Genes: Streptococcus_criceti_MAG_01__testmultiplegenomes.RAST.CDS.844 or Streptococcus_criceti_MAG_01__testmultiplegenomes.RAST.CDS.285

63. 5-Nucleotidase (dGMP), EC 3.1.3.5, 3.1.3.89
   dGMP + Water => Deoxyguanosine + hydrogenphosphate  (cytosol)
   Genes: Streptococcus_criceti_MAG_01__testmultiplegenomes.RAST.CDS.285 or Streptococcus_criceti_MAG_01__testmultiplegenomes.RAST.CDS.844

64. ATP:Deoxyguanosine 5-Phosphotransferase
   ATP + Deoxyguanosine => ADP + dGMP + proton  (cytosol)
   Genes: Streptococcus_criceti_MAG_01__testmultiplegenomes.RAST.CDS.146 and Streptococcus_criceti_MAG_01__testmultiplegenomes.RAST.CDS.146

Genes: Streptococcus_criceti_MAG_01__testmultiplegenomes.RAST.CDS.2205, Streptococcus_criceti_MAG_01__testmultiplegenomes.RAST.CDS.577, Streptococcus_criceti_MAG_01__testmultiplegenomes.RAST.CDS.2054, Streptococcus_criceti_MAG_01__testmultiplegenomes.RAST.CDS.1818, Streptococcus_criceti_MAG_01__testmultiplegenomes.RAST.CDS.612, Streptococcus_criceti_MAG_01__testmultiplegenomes.RAST.CDS.2348, Streptococcus_criceti_MAG_01__testmultiplegenomes.RAST.CDS.784, Streptococcus_criceti_MAG_01__testmultiplegenomes.RAST.CDS.211, Streptococcus_criceti_MAG_01__testmultiplegenomes.RAST.CDS.1036, Streptococcus_criceti_MAG_01__testmultiplegenomes.RAST.CDS.146, Streptococcus_criceti_MAG_01__testmultiplegenomes.RAST.CDS.2042, Streptococcus_criceti_MAG_01__testmultiplegenomes.RAST.CDS.1417, Streptococcus_criceti_MAG_01__testmultiplegenomes.RAST.CDS.2307, Streptococcus_criceti_MAG_01__testmultiplegenomes.RAST.CDS.1951, Streptococcus_criceti_MAG_01__testmultiplegenomes.RAST.CDS.1949, Streptococcus_criceti_MAG_01__testmultiplegenomes.RAST.CDS.1118, Streptococcus_criceti_MAG_01__testmultiplegenomes.RAST.CDS.839, Streptococcus_criceti_MAG_01__testmultiplegenomes.RAST.CDS.1007, Streptococcus_criceti_MAG_01__testmultiplegenomes.RAST.CDS.360, Streptococcus_criceti_MAG_01__testmultiplegenomes.RAST.CDS.506, Streptococcus_criceti_MAG_01__testmultiplegenomes.RAST.CDS.217, Streptococcus_criceti_MAG_01__testmultiplegenomes.RAST.CDS.285, Streptococcus_criceti_MAG_01__testmultiplegenomes.RAST.CDS.844, Streptococcus_criceti_MAG_01__testmultiplegenomes.RAST.CDS.2239, Streptococcus_criceti_MAG_01__testmultiplegenomes.RAST.CDS.1062, Streptococcus_criceti_MAG_01__testmultiplegenomes.RAST.CDS.1872, Streptococcus_criceti_MAG_01__testmultiplegenomes.RAST.CDS.1531, Streptococcus_criceti_MAG_01__testmultiplegenomes.RAST.CDS.1532, Streptococcus_criceti_MAG_01__testmultiplegenomes.RAST.CDS.28, Streptococcus_criceti_MAG_01__testmultiplegenomes.RAST.CDS.231, Streptococcus_criceti_MAG_01__testmultiplegenomes.RAST.CDS.1082, Streptococcus_criceti_MAG_01__testmultiplegenomes.RAST.CDS.1444, Streptococcus_criceti_MAG_01__testmultiplegenomes.RAST.CDS.1739

Subsystem: Nucleotide interconversion